One subsystem of Lactobacillus plantarum subsp. plantarum strain SRCM100434 (Tjmoutinho/Lactobacillus), a genome-scale metabolic model of Lactiplantibacillus plantarum subsp. plantarum: 7 reactions and 5 genes.
The model file names no subsystems; reactions are grouped by the subsystem or pathway that their identifiers have in BiGG, VMH, KEGG or MetaCyc, so a group may be only a fragment of its pathway.

1. UDP-N-acetylmuramoyl-L-alanyl-D-glutamate:L-lysine gamma-ligase (ADP-forming), EC 6.3.2.7
   ATP + L-Lysine + UDP-N-acetylmuramoyl-L-alanyl-D-glutamate <-> ADP + Phosphate + H+ + UDP-N-acetylmuramoyl-L-alanyl-D-glutamyl-L-lysine  (cytosol)
   Genes: 337330_._19_._peg_._1728

2. Undecaprenyl-diphosphate phosphohydrolase, EC 3.6.1.27
   H2O + Bactoprenyl diphosphate -> Phosphate + 2 H+ + Undecaprenylphosphate  (cytosol)
   Genes: 337330_._19_._peg_._226

3. UDPMurAc(oyl-L-Ala-D-gamma-Glu-L-Lys-D-Ala-D-Ala):undecaprenyl-phosphate phospho-N-acetylmuramoyl-pentapeptide-transferase, EC 2.7.8.13
   Undecaprenylphosphate + UDPMurAc(oyl-L-Ala-D-gamma-Glu-L-Lys-D-Ala-D-Ala) <-> UMP + MurAc(oyl-L-Ala-D-gamma-Glu-L-Lys-D-Ala-D-Ala)-diphospho- undecaprenol  (cytosol)
   Genes: 337330_._19_._peg_._1142

4. UDP-N-acetylmuramoyl-L-alanyl-gamma-D-glutamyl-meso-2,6-diaminopimeloyl-D-alanyl-D-alanine:undecaprenyl-phosphate phospho-N-acetylmuramoyl-pentapeptide-transferase, EC 2.7.8.13
   Undecaprenylphosphate + UDP-N-acetylmuramoyl-L-alanyl-D-glutamyl-6-carboxy-L-lysyl-D-alanyl- D-alanine <-> UMP + Undecaprenyl-diphospho-N-acetylmuramoyl-L-alanyl-D-glutamyl-meso-2-6-diaminopimeloyl-D-alanyl-D-alanine  (cytosol)
   Genes: 337330_._19_._peg_._1142

5. UDP-N-acetyl-D-glucosamine:undecaprenyl-diphospho-N-acetylmuramoyl-L-alanyl-gamma-D-glutamyl-meso-2,6-diaminopimeloyl-D-alanyl-D-alanine 4-beta-N-acetylglucosaminlytransferase, EC 2.4.1.227
   UDP-N-acetylglucosamine + Undecaprenyl-diphospho-N-acetylmuramoyl-L-alanyl-D-glutamyl-meso-2-6-diaminopimeloyl-D-alanyl-D-alanine <-> UDP + Undecaprenyl-diphospho-N-acetylmuramoyl--N-acetylglucosamine-L-ala-D-glu-meso-2-6-diaminopimeloyl-D-ala-D-ala  (cytosol)
   Genes: 337330_._19_._peg_._1144

6. UDP-N-acetyl-D-glucosamine:N-acetyl-alpha-D-muramyl(oyl-L-Ala-gamma-D-Glu-L-Lys-D-Ala-D-Ala)-diphosphoundecaprenol 4-beta-N-acetylglucosaminlytransferase, EC 2.4.1.227
   UDP-N-acetylglucosamine + MurAc(oyl-L-Ala-D-gamma-Glu-L-Lys-D-Ala-D-Ala)-diphospho- undecaprenol <-> UDP + Undecaprenyl-diphospho-N-acetylmuramoyl-(N-acetylglucosamine)-L-alanyl-gamma-D-glutamyl-L-lysyl-D-alanyl-D-alanine  (cytosol)
   Genes: 337330_._19_._peg_._1144

7. Undecaprenyl-diphospho-N-acetylmuramoyl-(N-acetylglucosamine)-L-alanyl-gamma-D-glutamyl-L-lysyl-D-alanyl-D-alanine:ammonia ligase (ADP-forming), EC 6.3.5.-
   ATP + NH3 + Undecaprenyl-diphospho-N-acetylmuramoyl-(N-acetylglucosamine)-L-alanyl-gamma-D-glutamyl-L-lysyl-D-alanyl-D-alanine -> ADP + Phosphate + H+ + Undecaprenyl-diphospho-N-acetylmuramoyl-(N-acetylglucosamine)-L-alanyl-D-isoglutaminyl-L-lysyl-D-alanyl-D-alanine  (cytosol)
   Genes: 337330_._19_._peg_._1718

Subsystem: Peptidoglycan biosynthesis